One subsystem of Path2Models BMID000000141356, a genome-scale metabolic model of Zymomonas mobilis subsp. pomaceae (strain ATCC 29192 / JCM 10191 / NBRC 13757 / NCIMB 11200 / NRRL B-4491): 5 reactions and 8 genes.
The model assigns no subsystems; reactions are grouped by the KEGG pathway of their KEGG reaction, so a group may be only a fragment of its pathway. Arrows are two-way because the pipeline did not curate directions.

1. R03898, EC 4.2.1.35
   H2O + citraconate(2-) <-> D-erythro-3-methylmalate(2-)  (intracellular)
   Genes: Zymop_1120 or Zymop_1121

2. (2R,3S)-3-methylmalate:NAD+ oxidoreductase, EC 1.1.1.85, 1.1.1.n5
   NADH(2-) + CO(2) + 2-oxobutanoate <-> D-erythro-3-methylmalate(2-) + NAD(+)  (intracellular)
   Genes: Zymop_0553

3. (R)-2-Methylmalate hydro-lyase, EC 4.2.1.35
   H2O + citraconate(2-) <-> D-citramalate(2-)  (intracellular)
   Genes: Zymop_1120 or Zymop_1121

4. pyruvate:pyruvate acetaldehydetransferase (decarboxylating), EC 2.2.1.6, 4.1.3.18
   H(+) + 2 pyruvate <-> CO(2) + 2-acetyllactate  (intracellular)
   Genes: Zymop_0156 or Zymop_0157 or Zymop_0545

5. Itaconate:CoA ligase (ADP-forming), EC 6.2.1.5
   CoA + itaconate(2-) + ATP <-> itaconyl-CoA(5-) + ADP + phosphate  (intracellular)
   Genes: Zymop_0650 or Zymop_1611

Genes: Zymop_1120, Zymop_1121, Zymop_0553, Zymop_0156, Zymop_0157, Zymop_0545, Zymop_0650, Zymop_1611

Subsystem: C5-Branched dibasic acid metabolism